Glutamate metabolism in Clostridium saccharoperbutylacetonicum N1-4(HMT)
Subsystem of AGORA 1.03 Clostridium saccharoperbutylacetonicum N1-4(HMT), a genome-scale metabolic model of Clostridium saccharoperbutylacetonicum N1-4(HMT). It holds 8 reactions and 22 genes.

reaction | equation | compartment | EC | gene rule | PMID
ABTAr: 4-aminobutyrate transaminase | 4-Aminobutanoate + 2-Oxoglutarate ⇌ L-glutamate(1-) + Succinic semialdehyde | cytosol | - | g.32397.CDS.3952 | -
GLNS: Glutamine Synthetase | ATP + L-glutamate(1-) + Ammonium → ADP + L-glutamine + H+ + phosphate | cytosol | 6.3.1.2 | 931276.4.peg.1135 or 931276.4.peg.1141 | -
GLUN: glutaminase | L-glutamine + H2O → L-glutamate(1-) + Ammonium | cytosol | 1.4.1.13, 1.4.7.1, 3.5.1.2 | g.32397.CDS.1322 | -
GLUDC: Glutamate Decarboxylase | L-glutamate(1-) + H+ → 4-Aminobutanoate + CO2 | cytosol | 4.1.1.15 | g.32397.CDS.4217 or g.32397.CDS.1107 | -
GLUOX: L-Glutamate:NADP+ oxidoreductase (transaminating) | 2 L-glutamate(1-) + NADP+ ⇌ 2-Oxoglutarate + L-glutamine + H+ + NADPH | cytosol | - | (g.32397.CDS.4458 or g.32397.CDS.3630 or g.32397.CDS.3377 or g.32397.CDS.3149) and (g.32397.CDS.5129 or g.32397.CDS.2745 or g.32397.CDS.4845) | -
ALATA_D: D-alanine transaminase | 2-Oxoglutarate + D-alanine ⇌ D-Glutamate + pyruvate | cytosol | 2.6.1.21 | g.32397.CDS.4692 | -
GLUR: glutamate racemase | D-Glutamate ⇌ L-glutamate(1-) | cytosol | 5.1.1.3 | 931276.4.peg.5572 | -
GLUSy: glutamate synthase (NADPH) | 2-Oxoglutarate + L-glutamine + H+ + NADPH → 2 L-glutamate(1-) + NADP+ | cytosol | 1.4.1.13 | 931276.4.peg.1137 or 931276.4.peg.1138 or 931276.4.peg.1834 or 931276.4.peg.2225 or 931276.4.peg.2266 or 931276.4.peg.2798 or 931276.4.peg.483 | -